Skeletal Muscle ['T1(81461)'] (ACabbia/tissueModels-distance): Citric Acid Cycle
Organism: an organism or community that the file does not name
16 reactions and 24 genes.
The model file names no subsystems; reactions are grouped by the subsystem or pathway that their identifiers have in BiGG, VMH, KEGG or MetaCyc, so a group may be only a fragment of its pathway.

1. ATP-Citrate lyase (ACITL), EC 2.3.3.8, 4.1.3.6
   ATP(4-) + citrate(3-) + coenzyme A(4-) -> acetyl-CoA(4-) + ADP(3-) + oxaloacetate(2-) + phosphate  (cytoplasm)
   Genes: HGNC:115

2. malate dehydrogenase (MDH), EC 1.1.1.299, 1.1.1.37
   (S)-malate(2-) + NAD(1-) <-> H+ + NADH(2-) + oxaloacetate(2-)  (cytoplasm)
   Genes: HGNC:17836 or HGNC:6970

3. aconitase (ACONT), EC 4.2.1.3
   citrate(3-) <-> isocitrate(3-)  (cytoplasm)
   Genes: HGNC:117 or HGNC:6115

4. isocitrate dehydrogenase (NADP) (ICDHy)
   isocitrate(3-) + NADP(3-) -> 2-oxoglutarate(2-) + CO2 + NADPH(4-)  (cytoplasm)
   Genes: HGNC:5382

5. Citrate lyase (CITL), EC 4.1.3.6
   citrate(3-) -> acetate + oxaloacetate(2-)  (cytoplasm)

6. fumarase (FUM), EC 4.2.1.2
   fumarate(2-) + H2O <-> (S)-malate(2-)  (cytoplasm)
   Genes: HGNC:3700

7. Isocitrate dehydrogenase (NADP+) (ICDHyp), EC 1.1.1.42
   isocitrate(3-) + NADP(3-) -> 2-oxoglutarate(2-) + CO2 + NADPH(4-)  (peroxisome)
   Genes: HGNC:5382

8. succinate dehydrogenase (SUCD1m), EC 1.3.5.1
   FAD + succinate(2-) <-> FADH2(2-) + fumarate(2-)  (mitochondrion)
   Genes: HGNC:10680 and HGNC:10681 and HGNC:10682 and HGNC:10683

9. fumarase, mitochondrial (FUMm), EC 4.2.1.2
   fumarate(2-) + H2O <-> (S)-malate(2-)  (mitochondrion)
   Genes: HGNC:3700

10. malate dehydrogenase, mitochondrial (MDHm), EC 1.1.1.299, 1.1.1.37
   (S)-malate(2-) + NAD(1-) <-> H+ + NADH(2-) + oxaloacetate(2-)  (mitochondrion)
   Genes: HGNC:6970 or HGNC:6971

11. citrate synthase (CSm), EC 2.3.3.1, 2.3.3.16, 2.3.3.3
   acetyl-CoA(4-) + H2O + oxaloacetate(2-) -> citrate(3-) + coenzyme A(4-) + H+  (mitochondrion)
   Genes: HGNC:2422

12. Aconitate hydratase (ACONTm), EC 4.2.1.3
   citrate(3-) <-> isocitrate(3-)  (mitochondrion)
   Genes: HGNC:117 or HGNC:118

13. Isocitrate dehydrogenase (NAD+) (ICDHxm), EC 1.1.1.286, 1.1.1.41
   isocitrate(3-) + NAD(1-) -> 2-oxoglutarate(2-) + CO2 + NADH(2-)  (mitochondrion)
   Genes: HGNC:5384 and HGNC:5385 and HGNC:5386

14. 2-oxoglutarate dehydrogenase (AKGDm), EC 1.2.1.52, 1.2.4.2, 1.8.1.4
   2-oxoglutarate(2-) + coenzyme A(4-) + NAD(1-) -> CO2 + NADH(2-) + succinyl-CoA(5-)  (mitochondrion)
   Genes: HGNC:21350 and HGNC:2898 and HGNC:2911 and HGNC:8124

15. Succinate--CoA ligase (GDP-forming) (SUCOAS1m), EC 6.2.1.4
   coenzyme A(4-) + GTP(4-) + succinate(2-) <-> GDP(3-) + phosphate + succinyl-CoA(5-)  (mitochondrion)
   Genes: HGNC:11449 and HGNC:11450

16. Succinate--CoA ligase (ADP-forming) (SUCOASm), EC 6.2.1.5
   ATP(4-) + coenzyme A(4-) + succinate(2-) <-> ADP(3-) + phosphate + succinyl-CoA(5-)  (mitochondrion)
   Genes: HGNC:11448 and HGNC:11449

Genes: HGNC:115, HGNC:117, HGNC:6115, HGNC:118, HGNC:21350, HGNC:2898, HGNC:2911, HGNC:8124, HGNC:2422, HGNC:3700, HGNC:5384, HGNC:5385, HGNC:5386, HGNC:5382, HGNC:17836, HGNC:6970, HGNC:6971, HGNC:10680, HGNC:10681, HGNC:10682, HGNC:10683, HGNC:11449, HGNC:11450, HGNC:11448